melatonin degradation II in an organism or community that the file does not name
Subsystem of Oscillatoria-nigro-viridis (paromita98/RECONSTRUCTION-OF-GENOME-SCALE-METABOLIC-MODEL), a genome-scale metabolic model of an organism or community that the file does not name. It holds 18 reactions.

reaction | equation | compartment | EC | gene rule | PMID
Tryptamine:oxygen oxidoreductase(deaminating)(flavin-containing) | H2O + O2 + Tryptamine → NH3 + H2O2 + Indoleacetaldehyde | cytosol | 1.4.3.4, 1.4.3.9 | - | -
Tyramine:oxygen oxidoreductase(deaminating)(flavin-containing) | H2O + O2 + Tyramine → NH3 + H2O2 + 4-Hydroxyphenylacetaldehyde | cytosol | 1.4.3.4, 1.4.3.9 | - | -
Aminoacetone:oxygen oxidoreductase(deaminating)(flavin-containing) | H2O + O2 + Aminoacetone → NH3 + H2O2 + 2-Oxopropanal | cytosol | 1.4.3.4, 1.4.3.9 | - | -
4-[(1R)-2-Amino-1-hydroxyethyl]-1,2-benzenediol:oxygen oxidoreductase(deaminating)(flavin-containing) | H2O + O2 + Arterenol → NH3 + H2O2 + 3,4-Dihydroxymandelaldehyde | cytosol | 1.4.3.4, 1.4.3.9 | - | -
Phenethylamine:oxygen oxidoreductase (deaminating) | H2O + O2 + Phenethylamine → NH3 + H2O2 + alpha-Tolualdehyde | cytosol | 1.4.3.4, 1.4.3.9 | - | -
5-Hydroxytryptamine:oxygen oxidoreductase(deaminating)(flavin-containing) | H2O + O2 + Serotonin → NH3 + H2O2 + 5-Hydroxyindoleacetaldehyde | cytosol | 1.4.3.4, 1.4.3.9 | - | -
4-[(1R)-1-Hydroxy-2-(methylamino)ethyl]-1,2-benzenediol:oxygen oxidoreductase(deaminating)(flavin-containing) | H2O + O2 + L-Adrenaline → H2O2 + 3,4-Dihydroxymandelaldehyde + Methanamine | cytosol | 1.4.3.4, 1.4.3.9 | - | -
N-Acetylputrescine:oxygen oxidoreductase(deaminating)(flavin-containing) | H2O + O2 + N-Acetylputrescine → NH3 + H2O2 + N4-Acetylaminobutanal | cytosol | 1.4.3.4, 1.4.3.9 | - | -
4-(2-Aminoethyl)-1,2-benzenediol:oxygen oxidoreductase(deaminating)(flavin-containing) | H2O + O2 + Dopamine → NH3 + H2O2 + Protocatechuatealdehyde | cytosol | 1.4.3.4, 1.4.3.9 | - | -
N-Methylhistamine:oxygen oxidoreductase (deaminating) (copper-containing) | H2O + O2 + 3-Methylhistamine → NH3 + H2O2 + Methylimidazoleacetaldehyde | cytosol | 1.4.3.4, 1.4.3.9 | - | -
3-Methoxytyramine:oxygen oxidoreductase (deaminating) (copper-containing) | H2O + O2 + 3-Methoxytyramine → NH3 + H2O2 + 3-Methoxy-4-hydroxyphenylacetaldehyde | cytosol | 1.4.3.4, 1.4.3.9 | - | -
L-Normetanephrine:oxygen oxidoreductase (deaminating) (copper-containing) | H2O + O2 + L-Normetanephrine → NH3 + H2O2 + 3-Methoxy-4-hydroxyphenylglycolaldehyde | cytosol | 1.4.3.4, 1.4.3.9 | - | -
L-Metanephrine:oxygen oxidoreductase (deaminating) (flavin-containing) | H2O + O2 + L-Metanephrine → H2O2 + Methanamine + 3-Methoxy-4-hydroxyphenylglycolaldehyde | cytosol | 1.4.3.4, 1.4.3.9 | - | -
3-Hydroxykynurenamine:oxygen oxidoreductase(deaminating)(flavin-containing) | O2 + 3-Hydroxykynurenamine → NH3 + H2O2 + Quinoline-4,8-diol | cytosol | 1.4.3.4, 1.4.3.9 | - | -
5-Hydroxykynurenamine:oxygen oxidoreductase(deaminating)(flavin-containing) | O2 + 5-Hydroxykynurenamine → NH3 + H2O2 + Quinoline-4,6-diol | cytosol | 1.4.3.4, 1.4.3.9 | - | -
didemethylcitalopram:oxygen oxidoreductase(deaminating)(flavin-containing) | H2O + O2 + Didemethylcitalopram → NH3 + H2O2 + Citalopram aldehyde | cytosol | 1.4.3.4, 1.4.3.9 | - | -
Citalopram:oxygen oxidoreductase(deaminating)(flavin-containing) | H2O + O2 + Citalopram → H2O2 + Citalopram aldehyde + (CH3)2NH | cytosol | 1.4.3.4, 1.4.3.9 | - | -
Demethylcitalopram:oxygen oxidoreductase(deaminating)(flavin-containing) | H2O + O2 + Demethylcitalopram → H2O2 + Methanamine + Citalopram aldehyde | cytosol | 1.4.3.4, 1.4.3.9 | - | -